Path2Models BMID000000140249: Fatty acid degradation
Organism: Granulicella mallensis (strain ATCC BAA-1857 / DSM 23137 / MP5ACTX8)
6 reactions and 7 genes.
The model assigns no subsystems; reactions are grouped by the KEGG pathway of their KEGG reaction, so a group may be only a fragment of its pathway. Arrows are two-way because the pipeline did not curate directions.

- CoA + 3-oxohexanoyl-CoA <=> acetyl-CoA(4-) + butanoyl-CoA in the intracellular. butanoyl-CoA:acetyl-CoA C-butanoyltransferase (EC 2.3.1.155, 2.3.1.16, 2.3.1.9), encoded by AciX8_1188.
- CoA + acetoacetyl-CoA(4-) <=> 2 acetyl-CoA(4-) in the intracellular. Acetyl-CoA:acetyl-CoA C-acetyltransferase (EC 2.3.1.16, 2.3.1.9), encoded by AciX8_1188.
- H(+) + NADH(2-) + aldehyde <=> NAD(+) + a primary alcohol in the intracellular. primary_alcohol:NAD+ oxidoreductase (EC 1.1.1.1, 1.1.1.71), encoded by AciX8_2812.
- H(+) + NADH(2-) + acetoacetyl-CoA(4-) <=> (S)-3-hydroxybutanoyl-CoA(4-) + NAD(+) in the intracellular. (S)-3-Hydroxybutanoyl-CoA:NAD+ oxidoreductase (EC 1.1.1.157, 1.1.1.211, 1.1.1.35), encoded by AciX8_1578 or AciX8_2061.
- H2O + crotonoyl-CoA(4-) <=> (S)-3-hydroxybutanoyl-CoA(4-) in the intracellular. (S)-3-Hydroxybutanoyl-CoA hydro-lyase (EC 4.2.1.-, 4.2.1.116, 4.2.1.17, 4.2.1.55), encoded by AciX8_0562.
- diphosphate(3-) + AMP + palmitoyl-CoA <=> palmitate + CoA + ATP in the intracellular. Palmitate:CoA ligase (AMP-forming) (EC 6.2.1.12, 6.2.1.3), encoded by AciX8_1408 or AciX8_4120.